AGORA2 Enterococcus faecium H17575: Squalene and cholesterol synthesis
Organism: Enterococcus faecium H17575
5 reactions and 5 genes.

1. Hydroxymethylglutaryl CoA synthase (HMGCOAS), EC 2.3.3.10
   CoA + H+ + Hydroxymethylglutaryl-CoA ⇌ Acetoacetyl-CoA + Acetyl-CoA + H2O  (cytosol)
   Genes: SIA_RS10620

2. Mevalonate Kinase (ATP) Cytosol (MEVK1c)
   ATP + (R)-mevalonate → (R)-5-phosphonatomevalonate(3-) + ADP + H+  (cytosol)
   Genes: SIA_RS04285

3. Phosphomevalonate Kinase, Cytosol (PMEVKc)
   (R)-5-phosphonatomevalonate(3-) + ATP → (R)-5-Diphosphomevalonate + ADP  (cytosol)
   Genes: SIA_RS04275

4. Diphosphomevalonate Decarboxylase, Cytosol (DPMVDc)
   (R)-5-Diphosphomevalonate + ATP → ADP + CO2 + Isopentenyl diphosphate + phosphate  (cytosol)
   Genes: SIA_RS04280

5. Isopentenyl-Diphosphate D-Isomerase (IPDDI), EC 5.3.3.2
   Isopentenyl diphosphate ⇌ Dimethylallyl diphosphate  (cytosol)
   Genes: SIA_RS04270